AGORA2 Acinetobacter lwoffii NIPH 478: Miscellaneous
Organism: Acinetobacter lwoffii NIPH 478
14 reactions and 24 genes.

1. alpha-amino acid:NADP+ oxidoreductase (deaminating) (AAMNAOR)
   alpha-Amino acid + H2O + NADP+ <-> 2-Oxocarboxylate + NADPH + Ammonium  (cytosol)
   Genes: WP_004279649.1

2. ADP:alpha-D-aldose-1-phosphate adenylyltransferase (AAPAT)
   ADP + beta-L-Aldose 1-phosphate <-> ADP-aldose + phosphate  (cytosol)
   Genes: WP_005107509.1

3. cyclic 2,3-diphosphoglycerate synthase (CSDPGS)
   2,3-bisphosphonato-D-glycerate(5-) + ATP + H+ <-> ADP + Cyclic 2,3-bisphospho-D-glycerate + phosphate  (cytosol)
   Genes: WP_005106811.1 or F923_RS04700

4. D-Glyceraldehyde 3-phosphate phosphatase (GLYALDPP)
   L-arginine + Glyceraldehyde 3-phosphate <-> H+ + L-N2-(2-Carboxyethyl)arginine + phosphate  (cytosol)
   Genes: F923_RS09910 or WP_005107787.1

5. Carboxylic Acid Dissociation (H2CO3D), EC 4.2.1.1
   CO2 + H2O <-> H+ + Bicarbonate  (cytosol)
   Genes: F923_RS08660 or F923_RS08755

6. Peptidylproline Cis-Trans-Isomerase (HMR_9492), EC 5.2.1.8
   Peptidylproline-(Omega=0) <-> Peptidylproline-(Omega=180)  (cytosol)
   Genes: PYW33_RS15030 [WP_004281217.1] or PYW33_RS03755 [WP_004280661.1]

7. S-Adenosyl-L-Methionine:tRNA Guanine N7-Methyltransferase; (HMR_9520), EC 2.1.1.33
   tRNA-Containing-N7-Methylguanine + S-Adenosyl-L-homocysteine + H+ <-> tRNA-Guanine + S-Adenosyl-L-methionine  (cytosol)
   Genes: WP_005108961.1

8. Aminoacyl-tRNA Aminoacylhydrolase (HMR_9522), EC 3.1.1.29
   N-Substituted-Aminoacyl-tRNA + H2O -> N-Substituted-Amino-Acid + tRNA  (cytosol)
   Genes: F923_RS06290

9. alcohol:NAD+ oxidoreductase (OHNADOR)
   2-Hydroxymethylnaphthalene + NAD+ <-> 2-Naphthaldehyde + H+ + NADH  (cytosol)
   Genes: F923_RS04080 or F923_RS12855 or F923_RS02145 or F923_RS00480 or PYW33_RS03875 [WP_004280629.1]

10. alcohol:NAD+ oxidoreductase (OHOR)
   1-Hydroxymethylnaphthalene + NAD+ <-> 1-Naphthaldehyde + H+ + NADH  (cytosol)
   Genes: PYW33_RS03875 [WP_004280629.1] or F923_RS00480 or F923_RS12855 or F923_RS02145 or F923_RS04080

11. primary_alcohol:NAD+ oxidoreductase (POHNADOR)
   Primary alcohol + NAD+ <-> Aldehyde + H+ + NADH  (cytosol)
   Genes: F923_RS04080 or PYW33_RS03875 [WP_004280629.1] or F923_RS00480 or F923_RS12855 or F923_RS02145

12. [Acetyl-CoA carboxylase] phosphate phosphohydrolase (PPH)
   [Acetyl-CoA carboxylase] phosphate + H2O <-> [Acetyl-CoA carboxylase] + H+ + phosphate  (cytosol)
   Genes: WP_005108314.1 or WP_051062136.1

13. Peroxidase (Multiple Substrates) (PRDX), EC 1.11.1.21, 1.11.1.6, 1.11.1.7
   Hydrogen peroxide + methanol -> formaldehyde + 2 H2O  (cytosol)
   Genes: F923_RS12210 or WP_005107980.1 or F923_RS08970 or F923_RS10940 or F923_RS06170

14. Secondary_alcohol:NAD+ oxidoreductase (SOHOR)
   Secondary alcohol + NAD+ <-> H+ + Ketone + NADH  (cytosol)
   Genes: F923_RS04080 or PYW33_RS03875 [WP_004280629.1] or F923_RS12855 or F923_RS02145 or F923_RS00480